blankName (saracardoso/Metabolic_Models): Inositol phosphate metabolism
Organism: Homo sapiens
87 reactions and 108 genes.

reaction | equation | compartment | EC | gene rule | PMID
MAR07654 | 5-pp-inspP5 + H2O => H+ + myo-inositol-hexakisphosphate + Pi | nucleus | 2.7.4.21 | IP6K2 or PPIP5K2 or IP6K3 or PPIP5K1 or IP6K1 | - Closed in the default model.
MAR08800 | 1D-myo-inositol-1,3,4,6-tetrakisphosphate + ATP => 1D-myo-inositol-1,3,4,5,6-pentakisphosphate + ADP + H+ | nucleus | 2.7.1.151 | IPMK | -
MAR08836 | 1D-myo-inositol-bisdiphosphate-tetrakisphosphate + 2 H2O => 1D-myo-inositol-1,3,4,5,6-pentakisphosphate + H+ + Pi + PPi | nucleus | 2.7.4.21 | IP6K2 or PPIP5K2 or IP6K3 or PPIP5K1 or IP6K1 | - Closed in the default model.
MAR00663 | H2O + PI pool => 1,2-diacylglycerol-LD-PI pool + H+ + inositol-1-phosphate | cytosol | 3.1.4.11 | PLCB4 or PLCH1 or PLCD4 or PLCL1 or PLCG1 or PLCB2 or PLCE1 or PLCZ1 or PLCH2 or PLCB3 or PLCL2 or PLCD3 or PLCB1 or PLCD1 or PLCG2 or PLCXD2 | 11509606, 7356635 Closed in the default model.
MAR04308 | inositol-1-phosphate => glucose-6-phosphate | cytosol | 5.5.1.4 | ISYNA1 | 12941308
MAR06572 | glucose-6-phosphate => 1D-myo-inositol-3-phosphate | cytosol | 5.5.1.4 | ISYNA1 | - Closed in the default model.
MAR06571 | 1D-myo-inositol-3-phosphate + H2O => inositol + Pi | cytosol | 3.1.3.25 | BPNT2 or IMPA1 or IMPA2 | -
MAR06539 | inositol + O2 => glucuronate + H+ + H2O | cytosol | 1.13.99.1 | MIOX | 15504367, 2226462, 6822903 Closed in the default model.
MAR06540 | H2O + inositol-1-phosphate => inositol + Pi | cytosol | 3.1.3.25 | BPNT2 or IMPA1 or IMPA2 | 1319157, 2829849, 2906139, 2999094 Closed in the default model.
MAR06542 | ATP + PI pool => 1-phosphatidyl-1D-myo-inositol-3-phosphate + ADP + H+ | cytosol | 2.7.1.137 | PIK3C3 | - Closed in the default model.
MAR06543 | 1-phosphatidyl-1D-myo-inositol-3-phosphate + H2O => PI pool + Pi | cytosol | 3.1.3.64 | MTMR12 or MTM1 | 7556092 Closed in the default model.
MAR06546 | ATP + PI pool => 1-phosphatidyl-1D-myo-inositol-4-phosphate + ADP + H+ | cytosol | 2.7.1.67 | PI4K2B or PI4KB or PI4K2A or PI4KA | 7556092
MAR06547 | 1-phosphatidyl-1D-myo-inositol-4-phosphate + H2O => PI pool + Pi | cytosol | 3.1.3.- | MTMR7 or PHPT1 or MTMR1 or MTMR2 or MTMR8 or TNS2 or NT5DC3 or FIG4 or PLPPR5 or NT5C or SGPP1 or CTDSPL2 or PTPRQ or MTMR6 or DUSP11 or PTPDC1 or PLPP7 or SGPP2 or MTMR14 or INPPL1 or PMPCA or INPP5F or NT5M or PLPP6 or SACM1L or MDP1 | 7556092 Closed in the default model.
MAR06579 | ATP + PI pool => 1-phosphatidyl-1D-myo-inositol-5-phosphate + ADP + H+ | cytosol | 2.7.1.68 | PIP5K1B or PIP5K1A or PIP5KL1 or PIP5K1C | 9211928, 10231032, 11493657, 10358929 Closed in the default model.
MAR06554 | 1-phosphatidyl-1D-myo-inositol-5-phosphate + ATP => ADP + H+ + phosphatidylinositol-4,5-bisphosphate | cytosol | 2.7.1.149 | PIP4K2A or PIP4K2C or PIP4K2B | 9356448, 7567999, 11756679, 9295334, 7567999, 11756679, 9356448, 7556092 Closed in the default model.
MAR06552 | H2O + phosphatidylinositol-4,5-bisphosphate => 1-phosphatidyl-1D-myo-inositol-4-phosphate + Pi | cytosol | 3.1.3.36 | SYNJ2 or OCRL or INPP5E or SYNJ1 or INPP5B | - Closed in the default model.
MAR06548 | 1-phosphatidyl-1D-myo-inositol-4-phosphate + ATP => 1-phosphatidyl-1D-myo-inositol-3,4-bisphosphate + ADP + H+ | cytosol | 2.7.1.154 | (PIK3C2A and PIK3C2B) or PIK3C2G or PIK3R5 | -
MAR06549 | 1-phosphatidyl-1D-myo-inositol-3,4-bisphosphate + H2O => 1-phosphatidyl-1D-myo-inositol-3-phosphate + Pi | cytosol | 3.1.3.66 | INPP4A or INPP4B | -
MAR06544 | 1-phosphatidyl-1D-myo-inositol-3-phosphate + ATP => 1-phosphatidyl-myo-inositol-3,5-bisphosphate + ADP + H+ | cytosol | 2.7.1.150 | PIKFYVE | 9211928, 10231032, 11493657, 10358929
MAR06545 | 1-phosphatidyl-myo-inositol-3,5-bisphosphate + H2O => 1-phosphatidyl-1D-myo-inositol-3-phosphate + Pi | cytosol | 3.1.3.- | MTMR7 or PHPT1 or MTMR1 or MTMR2 or MTMR8 or TNS2 or NT5DC3 or FIG4 or PLPPR5 or NT5C or SGPP1 or CTDSPL2 or PTPRQ or MTMR6 or DUSP11 or PTPDC1 or PLPP7 or SGPP2 or MTMR14 or INPPL1 or PMPCA or INPP5F or ASB12 or NT5M or PLPP6 or SACM1L or MDP1 | -
MAR08813 | 1-phosphatidyl-1D-myo-inositol-3-phosphate + ATP => 1-phosphatidyl-1D-myo-inositol-3,4-bisphosphate + ADP + H+ | cytosol | 2.7.1.68 | PIP5K1B or PIP5K1A or PIP5KL1 or PIP5K1C | -
MAR06550 | 1-phosphatidyl-1D-myo-inositol-3,4-bisphosphate + H2O => 1-phosphatidyl-1D-myo-inositol-4-phosphate + Pi | cytosol | 3.1.3.67 | TPTE2 or PTEN | -
MAR06551 | 1-phosphatidyl-1D-myo-inositol-4-phosphate + ATP => ADP + H+ + phosphatidylinositol-4,5-bisphosphate | cytosol | 2.7.1.68 | PIP5K1B or PIP5K1A or PIP5KL1 or PIP5K1C | - Closed in the default model.
MAR06553 | H2O + phosphatidylinositol-4,5-bisphosphate => 1-phosphatidyl-1D-myo-inositol-5-phosphate + Pi | cytosol | 3.1.3.78 | PIP4P2 or PIP4P1 | - Closed in the default model.
MAR06583 | 1-phosphatidyl-1D-myo-inositol-5-phosphate + H2O => PI pool + Pi | cytosol | 3.1.3.67 | TPTE2 or PTEN | 7556092, 9367831 Closed in the default model.
MAR06587 | 1-phosphatidyl-1D-myo-inositol-5-phosphate + ATP => 1-phosphatidyl-myo-inositol-3,5-bisphosphate + ADP + H+ | cytosol | 2.7.1.137 | PIK3C3 | 9211928, 9043658, 11493657, 10358929 Closed in the default model.
MAR08824 | 1-phosphatidyl-1D-myo-inositol-5-phosphate + ATP => ADP + H+ + phosphatidylinositol-3,5-bisphosphate | cytosol | 2.7.1.137 | PIK3C3 | - Closed in the default model.
MAR06591 | H2O + phosphatidylinositol-3,5-bisphosphate => 1-phosphatidyl-1D-myo-inositol-5-phosphate + Pi | cytosol | 3.1.3.- | MTMR7 or PHPT1 or MTMR1 or MTMR2 or MTMR8 or TNS2 or NT5DC3 or FIG4 or PLPPR5 or NT5C or SGPP1 or CTDSPL2 or PTPRQ or MTMR6 or DUSP11 or PTPDC1 or PLPP7 or SGPP2 or MTMR14 or INPPL1 or PMPCA or INPP5F or NT5M or PLPP6 or SACM1L or MDP1 | 7556092 Closed in the default model.
MAR06595 | ATP + phosphatidylinositol-3,5-bisphosphate => ADP + H+ + phosphatidylinositol-3,4,5-trisphosphate | cytosol | 2.7.1.68 | PIP5K1B or PIP5K1A or PIP5KL1 or PIP5K1C | 9211928, 10231032, 11493657, 10358929 Closed in the default model.
MAR06556 | H2O + phosphatidylinositol-3,4,5-trisphosphate => phosphatidylinositol-4,5-bisphosphate + Pi | cytosol | 3.1.3.67 | TPTE2 or PTEN | - Closed in the default model.
MAR06555 | ATP + phosphatidylinositol-4,5-bisphosphate => ADP + H+ + phosphatidylinositol-3,4,5-trisphosphate | cytosol | 2.7.1.153 | (PIK3CA and PIK3R1) or PIK3CB or PIK3R2 or PIK3CG or PIK3R3 or HCST or PIK3R5 or PIK3CD or PIK3R6 | - Closed in the default model.
MAR06557 | H2O + phosphatidylinositol-3,4,5-trisphosphate => 1-phosphatidyl-1D-myo-inositol-3,4-bisphosphate + Pi | cytosol | 3.1.3.- | MTMR7 or PHPT1 or MTMR1 or MTMR2 or MTMR8 or TNS2 or NT5DC3 or FIG4 or PLPPR5 or NT5C or SGPP1 or CTDSPL2 or PTPRQ or MTMR6 or DUSP11 or PTPDC1 or PLPP7 or SGPP2 or MTMR14 or INPPL1 or PMPCA or INPP5F or ASB12 or NT5M or PLPP6 or SACM1L or MDP1 | 7556092 Closed in the default model.
MAR06592 | 1-phosphatidyl-1D-myo-inositol-3,4-bisphosphate + ATP => ADP + H+ + phosphatidylinositol-3,4,5-trisphosphate | cytosol | 2.7.1.68 | PIP5K1B or PIP5K1A or PIP5KL1 or PIP5K1C | 9211928, 10231032, 11493657, 10358929 Closed in the default model.
MAR06558 | H2O + phosphatidylinositol-3,4,5-trisphosphate => phosphatidylinositol-3,5-bisphosphate + Pi | cytosol | 3.1.3.67 | TPTE2 or PTEN | 7556092 Closed in the default model.
MAR06559 | H2O + phosphatidylinositol-4,5-bisphosphate => 1,2-diacylglycerol-LD-PI pool + D-myo-inositol-1,4,5-trisphosphate + H+ | cytosol | 3.1.4.11 | PLCB4 or PLCH1 or PLCD4 or PLCL1 or PLCG1 or PLCB2 or PLCE1 or PLCZ1 or PLCH2 or PLCB3 or PLCL2 or PLCD3 or PLCB1 or PLCD1 or PLCG2 or PLCXD2 | - Closed in the default model.
MAR06560 | D-myo-inositol-1,4,5-trisphosphate + H2O => 1D-myo-inositol-1,4-bisphosphate + Pi | cytosol | 3.1.3.56 | INPP5A or INPP5K or INPP5J | - Closed in the default model.
MAR06561 | 1D-myo-inositol-1,4-bisphosphate + H2O => 1D-myo-inositol-4-phosphate + Pi | cytosol | 3.1.3.57 | INPP1 | - Closed in the default model.
MAR06562 | 1D-myo-inositol-4-phosphate + H2O => inositol + Pi | cytosol | 3.1.3.25 | BPNT2 or IMPA1 or IMPA2 | - Closed in the default model.
MAR08806 | 1D-myo-inositol-1,4-bisphosphate + H2O => inositol-1-phosphate + Pi | cytosol | - | - | -
MAR06563 | ATP + D-myo-inositol-1,4,5-trisphosphate => 1D-myo-inositol-1,3,4,5-tetrakisphosphate + ADP + H+ | cytosol | 2.7.1.127 | ITPKC or ITPKA or ITPKB | -
MAR06564 | 1D-myo-inositol-1,3,4,5-tetrakisphosphate + H2O => D-myo-inositol-1,4,5-trisphosphate + Pi | cytosol | 3.1.3.62 | MINPP1 | -
MAR06573 | ATP + D-myo-inositol-1,4,5-trisphosphate => 1D-myo-inositol-1,4,5,6-tetrakisphosphate + ADP + H+ | cytosol | 2.7.1.151 | IPMK | -
MAR06574 | 1D-myo-inositol-1,4,5,6-tetrakisphosphate + ATP => 1D-myo-inositol-1,3,4,5,6-pentakisphosphate + ADP + H+ | cytosol | 2.7.1.151 | IPMK | -
MAR06576 | 1D-myo-inositol-1,3,4,5,6-pentakisphosphate + ATP => ADP + H+ + myo-inositol-hexakisphosphate | cytosol | 2.7.1.158 | IPPK | -
MAR07652 | ATP + myo-inositol-hexakisphosphate => 5-pp-inspP5 + ADP | cytosol | 2.7.4.21 | IP6K2 or PPIP5K2 or IP6K3 or PPIP5K1 or IP6K1 | -
MAR07655 | 5-pp-inspP5 + H2O => H+ + myo-inositol-hexakisphosphate + Pi | cytosol | 3.6.1.52 | NUDT10 or NUDT4 or NUDT11 or NUDT3 | - Closed in the default model.
MAR07656 | 5-pp-inspP5 + ATP => 1D-myo-inositol-bisdiphosphate-tetrakisphosphate + ADP | cytosol | 2.7.4.24 | PPIP5K2 or PPIP5K1 | -
MAR08835 | 1D-myo-inositol-bisdiphosphate-tetrakisphosphate + 2 H2O => 1D-myo-inositol-1,3,4,5,6-pentakisphosphate + H+ + Pi + PPi | cytosol | 2.7.4.21 | IP6K2 or PPIP5K2 or IP6K3 or PPIP5K1 or IP6K1 | -
MAR10067 | 1D-myo-inositol-1,3,4,5,6-pentakisphosphate + H2O => 1D-myo-inositol-1,4,5,6-tetrakisphosphate + Pi | cytosol | - | IPMK | -
MAR10068 | 1D-myo-inositol-1,4,5,6-tetrakisphosphate + H2O => D-myo-inositol-1,4,5-trisphosphate + Pi | cytosol | - | - | -
MAR06565 | 1D-myo-inositol-1,3,4,5-tetrakisphosphate + H2O => 1D-myo-inositol-1,3,4-trisphosphate + Pi | cytosol | 3.1.3.56, 3.1.3.86 | INPP5A or INPP5K or INPP5D or INPP5J | -
MAR06566 | 1D-myo-inositol-1,3,4-trisphosphate + ATP => 1D-myo-inositol-1,3,4,5-tetrakisphosphate + ADP + H+ | cytosol | 2.7.1.159 | ITPK1 | - Closed in the default model.
MAR06567 | 1D-myo-inositol-1,3,4-trisphosphate + ATP => 1D-myo-inositol-1,3,4,6-tetrakisphosphate + ADP + H+ | cytosol | 2.7.1.159 | ITPK1 | -
MAR06568 | 1D-myo-inositol-1,3,4,6-tetrakisphosphate + ATP => 1D-myo-inositol-1,3,4,5,6-pentakisphosphate + ADP + H+ | cytosol | 2.7.1.140 | IPMK | -
MAR06569 | 1D-myo-inositol-1,3,4-trisphosphate + H2O => 1D-myo-inositol-3,4-bisphosphate + Pi | cytosol | 3.1.3.57 | INPP1 | -
MAR06570 | 1D-myo-inositol-3,4-bisphosphate + H2O => 1D-myo-inositol-3-phosphate + Pi | cytosol | 3.1.3.66 | INPP4A or INPP4B | -
MAR08801 | 1D-myo-inositol-1,3,4-trisphosphate + H2O => inositol-1,3-bisphosphate + Pi | cytosol | - | - | -
MAR08802 | H2O + inositol-1,3-bisphosphate => inositol-1-phosphate + Pi | cytosol | - | MTM1 | -
MAR08822 | 1-phosphatidyl-1D-myo-inositol-4-phosphate + H2O => 1,2-diacylglycerol-LD-PI pool + 1D-myo-inositol-1,4-bisphosphate + H+ | cytosol | 3.1.4.11 | PLCB4 or PLCH1 or PLCD4 or PLCL1 or PLCG1 or PLCB2 or PLCE1 or PLCZ1 or PLCH2 or PLCB3 or PLCL2 or PLCD3 or PLCB1 or PLCD1 or PLCG2 or PLCXD2 | - Closed in the default model.
MAR08815 | 1-phosphatidyl-1D-myo-inositol-3-phosphate + ATP => ADP + H+ + phosphatidylinositol-3,5-bisphosphate | cytosol | 2.7.1.68 | PIP5K1B or PIP5K1A or PIP5KL1 or PIP5K1C | - Closed in the default model.
MAR06580 | ATP + PI pool => 1-phosphatidyl-1D-myo-inositol-5-phosphate + ADP + H+ | Golgi apparatus | 2.7.1.68 | PIP5K1B or PIP5K1A or PIP5KL1 or PIP5K1C | 9211928, 10231032, 11493657, 10358929 Closed in the default model.
MAR06584 | 1-phosphatidyl-1D-myo-inositol-5-phosphate + H2O => PI pool + Pi | Golgi apparatus | 3.1.3.67 | TPTE2 or PTEN | 7556092, 9367831 Closed in the default model.
MAR06581 | ATP + PI pool => 1-phosphatidyl-1D-myo-inositol-5-phosphate + ADP + H+ | endoplasmic reticulum | 2.7.1.68 | PIP5K1B or PIP5K1A or PIP5KL1 or PIP5K1C | 9211928, 10231032, 11493657, 10358929 Closed in the default model.
MAR06585 | 1-phosphatidyl-1D-myo-inositol-5-phosphate + H2O => PI pool + Pi | endoplasmic reticulum | 3.1.3.67 | TPTE2 or PTEN | 7556092, 9367831 Closed in the default model.
MAR08799 | 1D-myo-inositol-1,3,4,5-tetrakisphosphate + ATP => 1D-myo-inositol-1,3,4,5,6-pentakisphosphate + ADP + H+ | nucleus | 2.7.1.151 | IPMK | -
MAR08803 | 1D-myo-inositol-1,4,5,6-tetrakisphosphate + ATP => 1D-myo-inositol-1,3,4,5,6-pentakisphosphate + ADP + H+ | nucleus | 2.7.1.151 | IPMK | -
MAR08804 | ATP + D-myo-inositol-1,4,5-trisphosphate => 1D-myo-inositol-1,4,5,6-tetrakisphosphate + ADP + H+ | nucleus | 2.7.1.151 | IPMK | -
MAR08805 | ATP + D-myo-inositol-1,4,5-trisphosphate => 1D-myo-inositol-1,3,4,5-tetrakisphosphate + ADP + H+ | nucleus | 2.7.1.151 | IPMK | -
MAR08807 | H2O + phosphatidylinositol-3,4,5-trisphosphate => phosphatidylinositol-4,5-bisphosphate + Pi | nucleus | 3.1.3.67 | PTEN | -
MAR08816 | ATP + phosphatidylinositol-4,5-bisphosphate => ADP + H+ + phosphatidylinositol-3,4,5-trisphosphate | nucleus | - | PIK3CB or PIK3CG or PIK3CA or PIK3CD | -
MAR08808 | H2O + phosphatidylinositol-3,4,5-trisphosphate => 1-phosphatidyl-1D-myo-inositol-3,4-bisphosphate + Pi | nucleus | - | INPPL1 or INPP5D | -
MAR08809 | 1-phosphatidyl-1D-myo-inositol-3,4-bisphosphate + H2O => 1-phosphatidyl-1D-myo-inositol-4-phosphate + Pi | nucleus | - | MTM1 | -
MAR08819 | 1-phosphatidyl-1D-myo-inositol-4-phosphate + ATP => 1-phosphatidyl-1D-myo-inositol-3,4-bisphosphate + ADP + H+ | nucleus | - | (PIK3C2A and PIK3C2B) or PIK3C2G | -
MAR08810 | 1-phosphatidyl-1D-myo-inositol-3,4-bisphosphate + H2O => 1-phosphatidyl-1D-myo-inositol-3-phosphate + Pi | nucleus | - | INPP4A or INPP4B | -
MAR08812 | 1-phosphatidyl-1D-myo-inositol-3-phosphate + H2O => PI pool + Pi | nucleus | - | MTM1 | -
MAR08829 | ATP + PI pool => 1-phosphatidyl-1D-myo-inositol-3-phosphate + ADP + H+ | nucleus | - | PIK3C3 | - Closed in the default model.
MAR08814 | 1-phosphatidyl-1D-myo-inositol-3-phosphate + ATP => 1-phosphatidyl-1D-myo-inositol-3,4-bisphosphate + ADP + H+ | nucleus | - | PIP5K1B or PIP5K1A or PIP5KL1 or PIP5K1C | - Closed in the default model.
MAR08811 | 1-phosphatidyl-1D-myo-inositol-3,4-bisphosphate + ATP => ADP + H+ + phosphatidylinositol-3,4,5-trisphosphate | nucleus | - | PIP5K1B or PIP5K1A or PIP5KL1 or PIP5K1C | - Closed in the default model.
MAR08830 | ATP + PI pool => 1-phosphatidyl-1D-myo-inositol-4-phosphate + ADP + H+ | nucleus | - | PI4K2B or PI4KB or PI4K2A or PI4KA | - Closed in the default model.
MAR08820 | 1-phosphatidyl-1D-myo-inositol-4-phosphate + H2O => PI pool + Pi | nucleus | - | - | - Closed in the default model.
MAR08831 | ATP + PI pool => 1-phosphatidyl-1D-myo-inositol-5-phosphate + ADP + H+ | nucleus | - | PIP5K1B or PIP5K1A or PIP5KL1 or PIP5K1C | -
MAR08826 | 1-phosphatidyl-1D-myo-inositol-5-phosphate + ATP => ADP + H+ + phosphatidylinositol-4,5-bisphosphate | nucleus | - | PIP4K2A or PIP4K2C or PIP4K2B | - Closed in the default model.
MAR08817 | H2O + phosphatidylinositol-4,5-bisphosphate => 1-phosphatidyl-1D-myo-inositol-4-phosphate + Pi | nucleus | - | SYNJ2 or OCRL or INPP5E or SYNJ1 or INPP5B | - Closed in the default model.
MAR08821 | 1-phosphatidyl-1D-myo-inositol-4-phosphate + ATP => ADP + H+ + phosphatidylinositol-4,5-bisphosphate | nucleus | - | PIP5K1B or PIP5K1A or PIP5KL1 or PIP5K1C | - Closed in the default model.
MAR08818 | H2O + phosphatidylinositol-4,5-bisphosphate => D-myo-inositol-1,4,5-trisphosphate + H+ + 1,2-diacylglycerol-LD-PI pool | nucleus | 3.1.4.11 | PLCB4 or PLCD4 or PLCG1 or PLCB2 or PLCE1 or PLCZ1 or PLCB3 or PLCD3 or PLCB1 or PLCD1 or PLCG2 | -
MAR08823 | 1-phosphatidyl-1D-myo-inositol-4-phosphate + H2O => 1D-myo-inositol-1,4-bisphosphate + H+ + 1,2-diacylglycerol-LD-PI pool | nucleus | 3.1.4.11 | PLCB1 | -
MAR08833 | H2O + PI pool => H+ + inositol-1-phosphate + 1,2-diacylglycerol-LD-PI pool | nucleus | 3.1.4.11 | PLCB1 | -